One subsystem of filtered-Reactions.tbl (DriesClose/Validation-PaRMMoSaHN), a genome-scale metabolic model of an organism or community that the file does not name: 8 reactions and 6 genes.

reaction | equation | compartment | EC | gene rule | PMID
hydrogen-carbonate:L-glutamine amido-ligase (ADP-forming, carbamate-phosphorylating) | H2O + 2 ATP + L-Glutamine + H2CO3 -> Phosphate + 2 H+ + 2 ADP + L-Glutamate + Carbamoylphosphate | cytosol | 6.3.5.5, 2.7.2.9 | KDHFCO_04675 and KDHFCO_05715 | -
Carbamoyl-phosphate:L-aspartate carbamoyltransferase | Carbamoylphosphate + L-Aspartate <-> Phosphate + H+ + N-Carbamoyl-L-aspartate | cytosol | 2.1.3.2 | - | -
(S)-Dihydroorotate amidohydrolase | H2O + S-Dihydroorotate <-> H+ + N-Carbamoyl-L-aspartate | cytosol | 3.5.2.3 | KDHFCO_07845 | -
rxn07456 | 2 ATP + H2CO3 + NH3 -> Phosphate + 2 H+ + 2 ADP + Carbamoylphosphate | cytosol | 6.3.5.5, 2.7.2.9 | KDHFCO_04675 and KDHFCO_05715 | -
(S)-dihydroorotate:quinone oxidoreductase | S-Dihydroorotate + Ubiquinone-8 -> Orotate + Ubiquinol-8 | cytosol | 1.3.98.1, 1.3.3.1 | KDHFCO_04975 | -
Orotidine-5'-phosphate:diphosphate phospho-alpha-D-ribosyl-transferase | PRPP + Orotate -> PPi + H+ + Orotidylic acid | cytosol | 2.4.2.10 | KDHFCO_07850 | -
orotidine-5'-phosphate carboxy-lyase (UMP-forming) | H+ + Orotidylic acid -> CO2 + UMP | cytosol | 4.1.1.23 | KDHFCO_05805 | -
5-fluorouridine monophosphate:diphosphate phospho-alpha-D-ribosyl-transferase | PRPP + 5-FU -> PPi + 5-Fluorouridine monophosphate | cytosol | 2.4.2.10 | KDHFCO_07850 | -

Genes: KDHFCO_04675, KDHFCO_05715, KDHFCO_05805, KDHFCO_07850, KDHFCO_07845, KDHFCO_04975

Subsystem: UMP biosynthesis I